A KEGG organism pathway
Organism: Erwinia sp. Ejp617 (Prokaryotes > Bacteria > Enterobacteria > Erwinia) (part 1 of 2)
Genes are placed on KEGG's reference pathway by orthology. The organism may not use every step.

[Reaction sequence 1]
1) L-Glutamate => L-Glutamyl-tRNA(Glu). tRNA(Glu) + L-Glutamate + ATP <=> L-Glutamyl-tRNA(Glu) + Diphosphate + AMP (R05578, EC 6.1.1.17). Catalysed by glutamyl-tRNA synthetase: gltX (EJP617_35330).
2) L-Glutamyl-tRNA(Glu) => (S)-4-Amino-5-oxopentanoate. L-Glutamyl-tRNA(Glu) + NADPH + H+ <=> (S)-4-Amino-5-oxopentanoate + tRNA(Glu) + NADP+ (R04109, EC 1.2.1.70). Catalysed by glutamyl-tRNA reductase: hemA (EJP617_27500).
3) (S)-4-Amino-5-oxopentanoate => 5-Aminolevulinate. 5-Aminolevulinate <=> (S)-4-Amino-5-oxopentanoate (R02272, EC 5.4.3.8). Catalysed by glutamate-1-semialdehyde 2,1-aminomutase: hemL (EJP617_02290).
4) 5-Aminolevulinate => Porphobilinogen. 2 5-Aminolevulinate <=> Porphobilinogen + 2 H2O (R00036, EC 4.2.1.24). Catalysed by porphobilinogen synthase: hemB (EJP617_31780).
5) Porphobilinogen => Hydroxymethylbilane. 4 Porphobilinogen + H2O <=> Hydroxymethylbilane + 4 Ammonia (R00084, EC 2.5.1.61). Catalysed by hydroxymethylbilane synthase: hemC (EJP617_13980).
6) Hydroxymethylbilane => Uroporphyrinogen III. Hydroxymethylbilane <=> Uroporphyrinogen III + H2O (R03165, EC 4.2.1.75). Catalysed by uroporphyrinogen-III synthase: hemD (EJP617_13970).
7) Uroporphyrinogen III => Coproporphyrinogen III. Uroporphyrinogen III <=> Coproporphyrinogen III + 4 CO2 (R03197, EC 4.1.1.37). Catalysed by uroporphyrinogen decarboxylase: hemE (EJP617_13590).
8) Coproporphyrinogen III => Protoporphyrinogen IX. Coproporphyrinogen III + Oxygen <=> Protoporphyrinogen IX + 2 CO2 + 2 H2O (R03220, EC 1.3.3.3). Catalysed by coproporphyrinogen III oxidase: hemF (EJP617_35560). Alternatively: Coproporphyrinogen III + 2 S-Adenosyl-L-methionine <=> Protoporphyrinogen IX + 2 CO2 + 2 L-Methionine + 2 5'-Deoxyadenosine (R06895, EC 1.3.98.3). Catalysed by oxygen-independent coproporphyrinogen III oxidase: hemN (EJP617_12010).
9) Protoporphyrinogen IX => Protoporphyrin. Protoporphyrinogen IX + 3 Quinone <=> Protoporphyrin + 3 Hydroquinone (R09489, EC 1.3.5.3). Catalysed by menaquinone-dependent protoporphyrinogen oxidase: hemG (EJP617_14350).
10) Protoporphyrin => Heme. Protoporphyrin + Fe2+ <=> Heme + 2 H+ (R00310, EC 4.98.1.1). Catalysed by protoporphyrin/coproporphyrin ferrochelatase: hemH (EJP617_21540).

[Reaction sequence 2]
1) GTP => 2,5-Diamino-6-(5-phospho-D-ribosylamino)pyrimidin-4(3H)-one. GTP + 4 H2O <=> Formate + 2,5-Diamino-6-(5-phospho-D-ribosylamino)pyrimidin-4(3H)-one + 2 Orthophosphate (R00425, EC 3.5.4.25). Catalysed by GTP cyclohydrolase II: ribA (EJP617_30080).
2) 2,5-Diamino-6-(5-phospho-D-ribosylamino)pyrimidin-4(3H)-one => 5-Amino-6-(5'-phosphoribosylamino)uracil. 2,5-Diamino-6-(5-phospho-D-ribosylamino)pyrimidin-4(3H)-one + H2O <=> 5-Amino-6-(5'-phosphoribosylamino)uracil + Ammonia (R03459, EC 3.5.4.26). Catalysed by diaminohydroxyphosphoribosylaminopyrimidine deaminase / 5-amino-6-(5-phosphoribosylamino)uracil reductase: ribD (EJP617_20860).
3) 5-Amino-6-(5'-phosphoribosylamino)uracil => 5-Amino-6-(5'-phospho-D-ribitylamino)uracil. 5-Amino-6-(5'-phospho-D-ribitylamino)uracil + NADP+ <=> 5-Amino-6-(5'-phosphoribosylamino)uracil + NADPH + H+ (R03458, EC 1.1.1.193). Catalysed by diaminohydroxyphosphoribosylaminopyrimidine deaminase / 5-amino-6-(5-phosphoribosylamino)uracil reductase: ribD.
4) 5-Amino-6-(5'-phospho-D-ribitylamino)uracil => 5-Amino-6-(1-D-ribitylamino)uracil. 5-Amino-6-(5'-phospho-D-ribitylamino)uracil + H2O <=> 5-Amino-6-(1-D-ribitylamino)uracil + Orthophosphate (R07280, EC 3.1.3.104). Catalysed by FMN hydrolase / 5-amino-6-(5-phospho-D-ribitylamino)uracil phosphatase: EJP617_14040.
5) New starting compound: D-Ribulose 5-phosphate => L-3,4-Dihydroxybutan-2-one 4-phosphate. D-Ribulose 5-phosphate <=> L-3,4-Dihydroxybutan-2-one 4-phosphate + Formate (R07281, EC 4.1.99.12). Catalysed by 3,4-dihydroxy 2-butanone 4-phosphate synthase: ribB (EJP617_15850).
6) 5-Amino-6-(1-D-ribitylamino)uracil + L-3,4-Dihydroxybutan-2-one 4-phosphate => 6,7-Dimethyl-8-(D-ribityl)lumazine. 5-Amino-6-(1-D-ribitylamino)uracil + L-3,4-Dihydroxybutan-2-one 4-phosphate <=> 6,7-Dimethyl-8-(D-ribityl)lumazine + 2 H2O + Orthophosphate (R04457, EC 2.5.1.78). Catalysed by 6,7-dimethyl-8-ribityllumazine synthase: ribH (EJP617_20870).
7) 6,7-Dimethyl-8-(D-ribityl)lumazine => Riboflavin. 2 6,7-Dimethyl-8-(D-ribityl)lumazine <=> Riboflavin + 5-Amino-6-(1-D-ribitylamino)uracil (R00066, EC 2.5.1.9). Catalysed by riboflavin synthase: ribE (EJP617_28230).
8) Riboflavin => FMN. ATP + Riboflavin <=> ADP + FMN (R00549, EC 2.7.1.26). Catalysed by riboflavin kinase / FMN adenylyltransferase: ribF (EJP617_03960).
9) FMN => FAD. ATP + FMN <=> Diphosphate + FAD (R00161, EC 2.7.7.2). Catalysed by riboflavin kinase / FMN adenylyltransferase: ribF.

[Reaction sequence 3]
1) Chorismate <=> 4-Hydroxybenzoate. 4-Hydroxybenzoate + Pyruvate <=> Chorismate (R01302, EC 4.1.3.40). Catalysed by chorismate lyase: ubiC (EJP617_08150).
2) 4-Hydroxybenzoate + all-trans-Polyprenyl diphosphate => 4-Hydroxy-3-polyprenylbenzoate. all-trans-Polyprenyl diphosphate + 4-Hydroxybenzoate <=> 4-Hydroxy-3-polyprenylbenzoate + Diphosphate (R05000, EC 2.5.1.39). Catalysed by 4-hydroxybenzoate polyprenyltransferase: ubiA (EJP617_08140).
3) 4-Hydroxy-3-polyprenylbenzoate => 2-Polyprenylphenol. 2-Polyprenylphenol + CO2 <=> 4-Hydroxy-3-polyprenylbenzoate (R04985, EC 4.1.1.98). Catalysed by 4-hydroxy-3-polyprenylbenzoate decarboxylase: ubiD (EJP617_14280); flavin prenyltransferase: ubiX (EJP617_34580).
4) 2-Polyprenylphenol => 2-Polyprenyl-6-hydroxyphenol. 2-Polyprenylphenol + NADPH + H+ + Oxygen <=> 2-Polyprenyl-6-hydroxyphenol + NADP+ + H2O (R08768, EC 1.14.13.240). Catalysed by 2-polyprenylphenol 6-hydroxylase: visC (EJP617_17920).
5) 2-Polyprenyl-6-hydroxyphenol => 2-Polyprenyl-6-methoxyphenol. 2-Polyprenyl-6-hydroxyphenol + S-Adenosyl-L-methionine <=> 2-Polyprenyl-6-methoxyphenol + S-Adenosyl-L-homocysteine (R08769, EC 2.1.1.222). Catalysed by 2-polyprenyl-6-hydroxyphenyl methylase / 3-demethylubiquinone-9 3-methyltransferase: ubiG (EJP617_34090).
6) 2-Polyprenyl-6-methoxyphenol => 2-Methoxy-6-all-trans-polyprenyl-1,4-benzoquinol. 2-Polyprenyl-6-methoxyphenol + Oxygen <=> 2-Methoxy-6-all-trans-polyprenyl-1,4-benzoquinol + H2O (R12658, EC 1.14.13.-). Catalysed by 2-octaprenyl-6-methoxyphenol hydroxylase: visB (EJP617_17910).
7) 2-Methoxy-6-all-trans-polyprenyl-1,4-benzoquinol => 5-Methoxy-2-methyl-3-(all-trans-polyprenyl)benzene-1,4-diol. S-Adenosyl-L-methionine + 2-Methoxy-6-all-trans-polyprenyl-1,4-benzoquinol <=> S-Adenosyl-L-homocysteine + 5-Methoxy-2-methyl-3-(all-trans-polyprenyl)benzene-1,4-diol (R09737, EC 2.1.1.201). Catalysed by demethylmenaquinone methyltransferase / 2-methoxy-6-polyprenyl-1,4-benzoquinol methylase: ubiE (EJP617_14200).
8) 5-Methoxy-2-methyl-3-(all-trans-polyprenyl)benzene-1,4-diol => 3-Demethylubiquinol. 5-Methoxy-2-methyl-3-(all-trans-polyprenyl)benzene-1,4-diol + Reduced acceptor + Oxygen <=> 3-Demethylubiquinol + Acceptor + H2O (R12067, EC 1.14.99.60). Catalysed by 3-demethoxyubiquinol 3-hydroxylase: yleB (EJP617_22580).
9) 3-Demethylubiquinol => Ubiquinol. S-Adenosyl-L-methionine + 3-Demethylubiquinol <=> S-Adenosyl-L-homocysteine + Ubiquinol (R12657, EC 2.1.1.64). Catalysed by 2-polyprenyl-6-hydroxyphenyl methylase / 3-demethylubiquinone-9 3-methyltransferase: ubiG.

[Reaction sequence 4 (genes listed for only part of it)]
1) GTP => Formamidopyrimidine nucleoside triphosphate. GTP + H2O <=> Formamidopyrimidine nucleoside triphosphate (R00428, EC 3.5.4.16). Catalysed by GTP cyclohydrolase IA: folE (EJP617_33480).
2) Formamidopyrimidine nucleoside triphosphate => 2,5-Diaminopyrimidine nucleoside triphosphate. Formamidopyrimidine nucleoside triphosphate + H2O <=> 2,5-Diaminopyrimidine nucleoside triphosphate + Formate (R05046, EC 3.5.4.16). Catalysed by GTP cyclohydrolase IA: folE.
3) 2,5-Diaminopyrimidine nucleoside triphosphate <=> 2,5-Diamino-6-(5'-triphosphoryl-3',4'-trihydroxy-2'-oxopentyl)-amino-4-oxopyrimidine (R05048, EC 3.5.4.16). Catalysed by GTP cyclohydrolase IA: folE.
4) 2,5-Diamino-6-(5'-triphosphoryl-3',4'-trihydroxy-2'-oxopentyl)-amino-4-oxopyrimidine => 7,8-Dihydroneopterin 3'-triphosphate. 7,8-Dihydroneopterin 3'-triphosphate + H2O <=> 2,5-Diamino-6-(5'-triphosphoryl-3',4'-trihydroxy-2'-oxopentyl)-amino-4-oxopyrimidine (R04639, EC 3.5.4.16). Catalysed by GTP cyclohydrolase IA: folE.
5) 7,8-Dihydroneopterin 3'-triphosphate => Dihydroneopterin phosphate. 7,8-Dihydroneopterin 3'-triphosphate + H2O <=> Dihydroneopterin phosphate + Diphosphate (R04638, EC 3.6.1.67). Catalysed by dihydroneopterin triphosphate diphosphatase: EJP617_31380.
6) Dihydroneopterin phosphate => 7,8-Dihydroneopterin. Reaction R04621. No gene is listed for this step.
Alternative to steps 5-6: 7,8-Dihydroneopterin 3'-triphosphate => 7,8-Dihydroneopterin. 7,8-Dihydroneopterin 3'-triphosphate + 3 H2O <=> 7,8-Dihydroneopterin + 3 Orthophosphate (R04620, EC 3.1.3.1). Catalysed by alkaline phosphatase: phoA (EJP617_31900).
7) 7,8-Dihydroneopterin => 6-(Hydroxymethyl)-7,8-dihydropterin. 7,8-Dihydroneopterin <=> Glycolaldehyde + 6-(Hydroxymethyl)-7,8-dihydropterin (R03504, EC 4.1.2.25). Catalysed by 7,8-dihydroneopterin aldolase/epimerase/oxygenase: folB (EJP617_15750).
8) 6-(Hydroxymethyl)-7,8-dihydropterin => 6-Hydroxymethyl-7,8-dihydropterin diphosphate. ATP + 6-(Hydroxymethyl)-7,8-dihydropterin <=> AMP + 6-Hydroxymethyl-7,8-dihydropterin diphosphate (R03503, EC 2.7.6.3). Catalysed by 2-amino-4-hydroxy-6-hydroxymethyldihydropteridine diphosphokinase: folK (EJP617_02590).
9) From the product of step 7: 6-(Hydroxymethyl)-7,8-dihydropterin => Dihydropteroate. 6-(Hydroxymethyl)-7,8-dihydropterin + 4-Aminobenzoate <=> Dihydropteroate + H2O (R03066, EC 2.5.1.15). Catalysed by dihydropteroate synthase: folP (EJP617_15180).
10) From the product of step 8: 6-Hydroxymethyl-7,8-dihydropterin diphosphate => Dihydropteroate. 6-Hydroxymethyl-7,8-dihydropterin diphosphate + 4-Aminobenzoate <=> Diphosphate + Dihydropteroate (R03067, EC 2.5.1.15). Catalysed by dihydropteroate synthase: folP.
11) Dihydropteroate => Dihydrofolate. ATP + Dihydropteroate + L-Glutamate <=> ADP + Orthophosphate + Dihydrofolate (R02237, EC 6.3.2.12, 6.3.2.17). Catalysed by dihydrofolate synthase / folylpolyglutamate synthase: folC (EJP617_34620).
12) Dihydrofolate <=> Tetrahydrofolate. Tetrahydrofolate + NAD+ <=> Dihydrofolate + NADH + H+ (R00936, EC 1.5.1.3). Catalysed by dihydrofolate reductase: folA (EJP617_03860). Alternatively: Tetrahydrofolate + NADP+ <=> Dihydrofolate + NADPH + H+ (R00939, EC 1.5.1.3). Catalysed by dihydrofolate reductase: folA.

[Reaction sequence 5]
1) L-Glutamyl-tRNA(Glu) => (S)-4-Amino-5-oxopentanoate. Reaction R04109 (hemA), as in step 2 of reaction sequence 1.
2) (S)-4-Amino-5-oxopentanoate => 5-Aminolevulinate. Reaction R02272 (hemL), as in step 3 of reaction sequence 1.
3) 5-Aminolevulinate => Porphobilinogen. Reaction R00036 (hemB), as in step 4 of reaction sequence 1.
4) Porphobilinogen => Hydroxymethylbilane. Reaction R00084 (hemC), as in step 5 of reaction sequence 1.
5) Hydroxymethylbilane => Uroporphyrinogen III. Reaction R03165 (hemD), as in step 6 of reaction sequence 1.
6) Uroporphyrinogen III => Precorrin 2. 2 S-Adenosyl-L-methionine + Uroporphyrinogen III <=> 2 S-Adenosyl-L-homocysteine + Precorrin 2 (R03194, EC 2.1.1.107). Catalysed by uroporphyrin-III C-methyltransferase / precorrin-2 dehydrogenase / sirohydrochlorin ferrochelatase: cysG (EJP617_19090); uroporphyrin-III C-methyltransferase: hemX (EJP617_13960).
7) Precorrin 2 => Sirohydrochlorin. Precorrin 2 + NAD+ <=> Sirohydrochlorin + NADH + H+ (R03947, EC 1.3.1.76). Catalysed by uroporphyrin-III C-methyltransferase / precorrin-2 dehydrogenase / sirohydrochlorin ferrochelatase: cysG.
8) Sirohydrochlorin => Siroheme. Siroheme + 2 H+ <=> Fe2+ + Sirohydrochlorin (R02864, EC 4.99.1.4). Catalysed by uroporphyrin-III C-methyltransferase / precorrin-2 dehydrogenase / sirohydrochlorin ferrochelatase: cysG.

[Reaction sequence 6]
1) D-Erythrose 4-phosphate <=> 4-Phospho-D-erythronate. D-Erythrose 4-phosphate + NAD+ + H2O <=> 4-Phospho-D-erythronate + NADH + H+ (R01825, EC 1.2.1.72). Catalysed by D-erythrose 4-phosphate dehydrogenase: epd (EJP617_17690).
2) 4-Phospho-D-erythronate <=> 2-Oxo-3-hydroxy-4-phosphobutanoate. 4-Phospho-D-erythronate + NAD+ <=> 2-Oxo-3-hydroxy-4-phosphobutanoate + NADH + H+ (R04210, EC 1.1.1.290). Catalysed by erythronate-4-phosphate dehydrogenase: pdxB (EJP617_34690).
3) 2-Oxo-3-hydroxy-4-phosphobutanoate <=> O-Phospho-4-hydroxy-L-threonine. O-Phospho-4-hydroxy-L-threonine + 2-Oxoglutarate <=> 2-Oxo-3-hydroxy-4-phosphobutanoate + L-Glutamate (R05085, EC 2.6.1.52). Catalysed by phosphoserine aminotransferase: serC (EJP617_24450).
4) O-Phospho-4-hydroxy-L-threonine => 2-Amino-3-oxo-4-phosphonooxybutyrate. O-Phospho-4-hydroxy-L-threonine + NAD+ <=> 2-Amino-3-oxo-4-phosphonooxybutyrate + NADH + H+ (R05681, EC 1.1.1.262). Catalysed by 4-hydroxythreonine-4-phosphate dehydrogenase: pdxA (EJP617_03820).
5) 2-Amino-3-oxo-4-phosphonooxybutyrate => 3-Amino-2-oxopropyl phosphate. 2-Amino-3-oxo-4-phosphonooxybutyrate <=> 3-Amino-2-oxopropyl phosphate + CO2 (R07406, EC 1.1.1.262). Catalysed by 4-hydroxythreonine-4-phosphate dehydrogenase: pdxA.
6) 3-Amino-2-oxopropyl phosphate => Pyridoxine phosphate. 3-Amino-2-oxopropyl phosphate + 1-Deoxy-D-xylulose 5-phosphate <=> Pyridoxine phosphate + Orthophosphate + 2 H2O (R05838, EC 2.6.99.2). Catalysed by pyridoxine 5-phosphate synthase: pdxJ (EJP617_00810).
7) Pyridoxine phosphate => Pyridoxal phosphate. Pyridoxine phosphate + Oxygen <=> Hydrogen peroxide + Pyridoxal phosphate (R00278, EC 1.4.3.5). Catalysed by pyridoxamine 5'-phosphate oxidase: pdxH (EJP617_28430).

[Reaction sequence 7]
1) L-Glutamine => Carbamoyl phosphate. 2 ATP + L-Glutamine + HCO3- + H2O <=> 2 ADP + Orthophosphate + L-Glutamate + Carbamoyl phosphate (R00575, EC 6.3.5.5). Catalysed by carbamoyl-phosphate synthase large subunit: carB (EJP617_03880); carbamoyl-phosphate synthase small subunit: carA (EJP617_03890).
2) Carbamoyl phosphate => N-Carbamoyl-L-aspartate. Carbamoyl phosphate + L-Aspartate <=> Orthophosphate + N-Carbamoyl-L-aspartate (R01397, EC 2.1.3.2). Catalysed by aspartate carbamoyltransferase catalytic subunit: pyrB (EJP617_15400); aspartate carbamoyltransferase regulatory subunit: pyrI (EJP617_15390).
3) N-Carbamoyl-L-aspartate => (S)-Dihydroorotate. (S)-Dihydroorotate + H2O <=> N-Carbamoyl-L-aspartate (R01993, EC 3.5.2.3). Catalysed by dihydroorotase: EJP617_05620, pyrC (EJP617_25450).
4) (S)-Dihydroorotate => Orotate. (S)-Dihydroorotate + Quinone <=> Orotate + Hydroquinone (R01868, EC 1.3.5.2). Catalysed by dihydroorotate dehydrogenase: pyrD (EJP617_24750).
5) Orotate + 5-Phospho-alpha-D-ribose 1-diphosphate => Orotidine 5'-phosphate. Orotidine 5'-phosphate + Diphosphate <=> Orotate + 5-Phospho-alpha-D-ribose 1-diphosphate (R01870, EC 2.4.2.10). Catalysed by orotate phosphoribosyltransferase: pyrE (EJP617_12340).
6) Orotidine 5'-phosphate => UMP. Orotidine 5'-phosphate <=> UMP + CO2 (R00965, EC 4.1.1.23). Catalysed by orotidine-5'-phosphate decarboxylase: pyrF (EJP617_30040).

[Reaction sequence 8]
1) UMP <=> UDP. ATP + UMP <=> ADP + UDP (R00158, EC 2.7.4.22). Catalysed by uridylate kinase: pyrH (EJP617_02170).
2) UDP <=> UTP. ATP + UDP <=> ADP + UTP (R00156, EC 2.7.4.6). Catalysed by nucleoside-diphosphate kinase: ndk (EJP617_00470).
3) UTP => CTP. ATP + UTP + Ammonia <=> ADP + Orthophosphate + CTP (R00571, EC 6.3.4.2). Catalysed by CTP synthase: pyrG (EJP617_18970). Alternatively: ATP + UTP + L-Glutamine + H2O <=> ADP + Orthophosphate + CTP + L-Glutamate (R00573, EC 6.3.4.2). Catalysed by CTP synthase: pyrG.
4) CTP <=> CDP. ATP + CDP <=> ADP + CTP (R00570, EC 2.7.4.6). Catalysed by nucleoside-diphosphate kinase: ndk.

[Reaction sequence 9]
1) L-Aspartate => Iminoaspartate. L-Aspartate + Oxygen <=> Iminoaspartate + Hydrogen peroxide (R00481, EC 1.4.3.16). Catalysed by L-aspartate oxidase: nadB (EJP617_00940).
2) Iminoaspartate => Quinolinate. Quinolinate + 2 H2O + Orthophosphate <=> Iminoaspartate + Glycerone phosphate (R04292, EC 2.5.1.72). Catalysed by quinolinate synthase: nadA (EJP617_23050).
3) Quinolinate => Nicotinate D-ribonucleotide. Nicotinate D-ribonucleotide + Diphosphate + CO2 <=> Quinolinate + 5-Phospho-alpha-D-ribose 1-diphosphate (R03348, EC 2.4.2.19). Catalysed by nicotinate-nucleotide pyrophosphorylase (carboxylating): nadC (EJP617_03170).
4) Nicotinate D-ribonucleotide => Deamino-NAD+. ATP + Nicotinate D-ribonucleotide <=> Diphosphate + Deamino-NAD+ (R03005, EC 2.7.7.18). Catalysed by nicotinate-nucleotide adenylyltransferase: nadD (EJP617_22440).
5) Deamino-NAD+ => NAD+. ATP + Deamino-NAD+ + Ammonia <=> AMP + Diphosphate + NAD+ (R00189, EC 6.3.1.5). Catalysed by NAD+ synthase: nadE (EJP617_27780).

[Reaction sequence 10]
1) L-Valine <=> 3-Methyl-2-oxobutanoic acid. L-Valine + 2-Oxoglutarate <=> 3-Methyl-2-oxobutanoic acid + L-Glutamate (R01214, EC 2.6.1.42). Catalysed by branched-chain amino acid aminotransferase: ilvE (EJP617_13710), EJP617_32610.
2) 3-Methyl-2-oxobutanoic acid => 2-Dehydropantoate. 5,10-Methylenetetrahydrofolate + 3-Methyl-2-oxobutanoic acid + H2O <=> Tetrahydrofolate + 2-Dehydropantoate (R01226, EC 2.1.2.11). Catalysed by 3-methyl-2-oxobutanoate hydroxymethyltransferase: panB (EJP617_02600).
3) 2-Dehydropantoate => (R)-Pantoate. (R)-Pantoate + NADP+ <=> 2-Dehydropantoate + NADPH + H+ (R02472, EC 1.1.1.169). Catalysed by 2-dehydropantoate 2-reductase: panE (EJP617_20960).
4) New starting compound: L-Aspartate => beta-Alanine. L-Aspartate <=> beta-Alanine + CO2 (R00489, EC 4.1.1.11). Catalysed by aspartate 1-decarboxylase: panD (EJP617_02620).
5) (R)-Pantoate + beta-Alanine => Pantothenate. ATP + (R)-Pantoate + beta-Alanine <=> AMP + Diphosphate + Pantothenate (R02473, EC 6.3.2.1). Catalysed by pantoate--beta-alanine ligase: panC (EJP617_02610).

[Reaction sequence 11]
1) Pantothenate => D-4'-Phosphopantothenate. ATP + Pantothenate <=> ADP + D-4'-Phosphopantothenate (R03018, EC 2.7.1.33). Catalysed by type I pantothenate kinase: coaA (EJP617_13350).
2) D-4'-Phosphopantothenate => (R)-4'-Phosphopantothenoyl-L-cysteine. CTP + D-4'-Phosphopantothenate + L-Cysteine <=> CMP + Diphosphate + (R)-4'-Phosphopantothenoyl-L-cysteine (R04231, EC 6.3.2.5). Catalysed by phosphopantothenoylcysteine decarboxylase / phosphopantothenate---cysteine ligase: dfp (EJP617_12370).

Name of this pathway: Biosynthesis of cofactors - Erwinia sp. Ejp617
KEGG pathway erj01240
Class: Pathway map
